A KEGG organism pathway
Organism: Gordonia sp. JH63 (Prokaryotes > Bacteria > Actinomycetota > Gordonia)
The steps and any description are KEGG's general ones. This genome's genes are matched to them by orthology.

## Reactions
  Links L-Aspartate 4-semialdehyde and L-2,4-Diaminobutanoate. L-Glutamate + L-Aspartate 4-semialdehyde <=> 2-Oxoglutarate + L-2,4-Diaminobutanoate (R06977, EC 2.6.1.76). Catalysed by diaminobutyrate-2-oxoglutarate transaminase: ectB (GR168_09785).
  Links L-2,4-Diaminobutanoate and 1,3-Diaminopropane. L-2,4-Diaminobutanoate <=> 1,3-Diaminopropane + CO2 (R07650, EC 4.1.1.86). Catalysed by L-2,4-diaminobutyrate decarboxylase: GR168_03050.
  Cadaverine + FADH2 + Oxygen <=> N-Hydroxycadaverine + FAD + H2O (R13598, EC 1.14.13.-). Catalysed by putrescine/cadaverine/1,3-diaminopropane N-hydroxylase: GR168_03045.

Name of this pathway: Biosynthesis of various siderophores - Gordonia sp. JH63
KEGG pathway goj00975
Class: Metabolism > Biosynthesis of other secondary metabolites
